One subsystem of 2014_5_22_model (marichards/methanococcus), a genome-scale metabolic model of an organism or community that the file does not name: 9 reactions and 8 genes.
The model file names no subsystems; reactions are grouped by the subsystem or pathway that their identifiers have in BiGG, VMH, KEGG or MetaCyc, so a group may be only a fragment of its pathway.

- Acetyl-CoA + H2O + 3-Methyl-2-oxobutanoate => H + CoA + 2-Isopropylmalate in the cytosol. 3-Carboxy-3-hydroxy-4-methylpentanoate 3-methyl-2-oxobutanoate-lyase (EC 2.3.3.13, 4.1.3.12), encoded by mmp1063.
- 2-Isopropylmalate <=> H2O + 2-Isopropylmaleate in the cytosol. 2-Isopropylmalate hydro-lyase (EC 4.2.1.33), encoded by mmp136 or mmp1149.
- 3-Isopropylmalate <=> H2O + 2-Isopropylmaleate in the cytosol. 3-Isopropylmalate hydro-lyase (EC 4.2.1.33), encoded by mmp01149 and mmp0136.
- 2_3-Dihydroxy-3-methylvalerate => H2O + 3MOP in the cytosol. (R)-2,3-Dihydroxy-3-methylpentanoate hydro-lyase (EC 4.2.1.9), encoded by mmp0318.
- NAD + 3-Isopropylmalate <=> H + NADH + 2-isopropyl-3-oxosuccinate in the cytosol. 3-Isopropylmalate:NAD+ oxidoreductase (EC 1.1.1.85), encoded by mmp0539.
- H + 2-isopropyl-3-oxosuccinate => CO2 + 4MOP in the cytosol. 2-Oxo-4-methyl-3-carboxypentanoate decarboxylation, no gene assigned.
- NADP + 2_3-Dihydroxy-3-methylvalerate <=> H + NADPH + R-3-Hydroxy-3-methyl-2-oxopentanoate in the cytosol. (R)-2,3-Dihydroxy-3-methylpentanoate:NADP+ oxidoreductase (EC 1.1.1.86), encoded by mmp0654.
- 2-Aceto-2-hydroxybutanoate <=> R-3-Hydroxy-3-methyl-2-oxopentanoate in the cytosol. (S)-2-Aceto-2-hydroxybutanoate:NADP+ oxidoreductase (isomerizing) (EC 1.1.1.86, 5.4.99.3), encoded by mmp0654.
- NADP + 2_3-Dihydroxy-isovalerate <=> H + NADPH + 2-Oxo-3-hydroxyisovalerate in the cytosol. (R)-2,3-Dihydroxy-3-methylbutanoate:NADP+ oxidoreductase (EC 1.1.1.86), encoded by mmp0654.

Genes: mmp1063, mmp0318, mmp0539, mmp0654, mmp136, mmp1149, mmp01149, mmp0136

Subsystem: Valine, leucine and isoleucine biosynthesis